KBase model GCF_000550765.1: Propanoate metabolism
Organism: Komagataeibacter xylinus E25
8 reactions and 8 genes.
The model file names no subsystems; reactions are grouped by the subsystem or pathway that their identifiers have in BiGG, VMH, KEGG or MetaCyc, so a group may be only a fragment of its pathway.

1. (2S,3R)-3-hydroxybutane-1,2,3-tricarboxylate pyruvate-lyase (succinate-forming), EC 4.1.3.30
   Methylisocitrate <=> Pyruvate + Succinate  (cytosol)
   Genes: H845_RS07740
   KEGG R00409

2. ATP:propanoate adenylyltransferase, EC 6.2.1.1, 6.2.1.17
   PPi + Propionyladenylate => ATP + Propionate  (cytosol)
   Genes: H845_RS07745 and H845_RS06850 and H845_RS16475
   KEGG R01354

3. Propanoate:CoA ligase (ADP-forming), EC 6.2.1.13
   ATP + CoA + Propionate <=> ADP + Phosphate + Propionyl-CoA  (cytosol)
   Genes: H845_RS07745 and H845_RS06850 and H845_RS16475
   KEGG R00920

4. propanoyl-CoA:oxaloacetate C-propanoyltransferase (thioester-hydrolysing, 1-carboxyethyl-forming), EC 2.3.3.5, 4.1.3.31
   H2O + Oxaloacetate + Propionyl-CoA => CoA + H+ + 2-Methylcitrate  (cytosol)
   Genes: H845_RS07735
   KEGG R00931

5. 2-Hydroxybutane-1,2,3-tricarboxylate hydro-lyase, EC 4.2.1.79
   2-Methylcitrate <=> H2O + cis-2-Methylaconitate  (cytosol)
   Genes: H845_RS07730
   KEGG R04424

6. propanoyl-CoA:phosphate propanoyltransferase, EC 2.3.1.-, 2.3.1.222, 2.3.1.8
   Phosphate + Propionyl-CoA <=> CoA + Propionyl phosphate  (cytosol)
   Genes: H845_RS02495
   KEGG R00921

7. ATP:propanoate phosphotransferase, EC 2.7.2.1, 2.7.2.15
   ATP + Propionate <=> ADP + Propionyl phosphate  (cytosol)
   Genes: H845_RS00005
   KEGG R01353

8. Propionyladenylate:CoA propionyltransferase, EC 6.2.1.1, 6.2.1.17
   CoA + Propionyladenylate => AMP + H+ + Propionyl-CoA  (cytosol)
   Genes: H845_RS07745 and H845_RS06850 and H845_RS16475
   KEGG R00926

Genes: H845_RS07735, H845_RS07740, H845_RS02495, H845_RS07745, H845_RS06850, H845_RS16475, H845_RS07730, H845_RS00005